Xylene degradation in Ruminococcus obeum A2-162
Subsystem of Path2Models BMID000000142738, a genome-scale metabolic model of Ruminococcus obeum A2-162. It holds 2 reactions and 2 genes.
The model assigns no subsystems; reactions are grouped by the KEGG pathway of their KEGG reaction, so a group may be only a fragment of its pathway. Arrows are two-way because the pipeline did not curate directions.

reaction | equation | compartment | EC | gene rule | PMID
acetaldehyde:NAD+ oxidoreductase (CoA-acetylating) | H(+) + NADH(2-) + acetyl-CoA(4-) <-> CoA + acetaldehyde + NAD(+) | intracellular | 1.2.1.10 | CK5_15330 | -
propanal:NAD+ oxidoreductase (CoA-acylating) | H(+) + NADH(2-) + propionyl-CoA(4-) <-> CoA + NAD(+) + propanal | intracellular | 1.2.1.10, 1.2.1.27 | CK5_18240 | -